A KEGG organism pathway
Organism: Microbacterium sp. XT11 (Prokaryotes > Bacteria > Actinomycetota > Microbacterium)
Genes are placed on KEGG's reference pathway by orthology. The organism may not use every step.
Only part of this genome's gene assignments is listed here.

[Reactions]
  Cyclohexane-1-carboxylate => trans-4-Hydroxycyclohexanecarboxylate. Cyclohexane-1-carboxylate + 2 Reduced ferredoxin + Oxygen + 2 H+ <=> trans-4-Hydroxycyclohexanecarboxylate + 2 Oxidized ferredoxin + H2O (R13327, EC 1.14.15.40). Catalysed by 3-phenylpropionate/trans-cinnamate dioxygenase ferredoxin reductase component: AB663_001490.
  Catechol => 2-Hydroxymuconate semialdehyde. Catechol + Oxygen <=> 2-Hydroxymuconate semialdehyde (R00816, EC 1.13.11.2). Catalysed by catechol 2,3-dioxygenase: AB663_001901.
  3-Oxoadipate => 3-Oxoadipyl-CoA. Succinyl-CoA + 3-Oxoadipate <=> Succinate + 3-Oxoadipyl-CoA (R02990, EC 2.8.3.6). Catalysed by 3-oxoadipate CoA-transferase, beta subunit: AB663_001873.
  3-Oxoadipyl-CoA => Succinyl-CoA + Acetyl-CoA. Succinyl-CoA + Acetyl-CoA <=> CoA + 3-Oxoadipyl-CoA (R00829, EC 2.3.1.16). Catalysed by acetyl-CoA acyltransferase: AB663_000408.
  3,4-Dihydroxybenzoate => 3-Carboxy-cis,cis-muconate. 3,4-Dihydroxybenzoate + Oxygen <=> 3-Carboxy-cis,cis-muconate (R01631, EC 1.13.11.3). Catalysed by protocatechuate 3,4-dioxygenase, alpha subunit: AB663_001868.
  4-Hydroxybenzoate <=> 3,4-Dihydroxybenzoate. 4-Hydroxybenzoate + Oxygen + NADPH + H+ <=> 3,4-Dihydroxybenzoate + NADP+ + H2O (R01298, EC 1.14.13.2). Catalysed by p-hydroxybenzoate 3-monooxygenase: AB663_001909.
  3-Oxopimeloyl-CoA => Glutaryl-CoA. 3-Oxopimeloyl-CoA + CoA <=> Glutaryl-CoA + Acetyl-CoA (R05586, EC 2.3.1.16). Catalysed by acetyl-CoA acyltransferase: AB663_000408.
  Glutaryl-CoA => Crotonoyl-CoA. Glutaryl-CoA + Electron-transferring flavoprotein <=> Crotonoyl-CoA + Reduced electron-transferring flavoprotein + CO2 (R02488, EC 1.3.8.6). Catalysed by glutaryl-CoA dehydrogenase: AB663_001661.
  Crotonoyl-CoA => (S)-3-Hydroxybutanoyl-CoA. (S)-3-Hydroxybutanoyl-CoA <=> Crotonoyl-CoA + H2O (R03026, EC 4.2.1.17). Catalysed by enoyl-CoA hydratase: AB663_000399.
  (S)-3-Hydroxybutanoyl-CoA => Acetoacetyl-CoA. (S)-3-Hydroxybutanoyl-CoA + NADP+ <=> Acetoacetyl-CoA + NADPH + H+ (R01976, EC 1.1.1.157). Catalysed by 3-hydroxybutyryl-CoA dehydrogenase: AB663_001741.
  Acetoacetyl-CoA => Acetyl-CoA. 2 Acetyl-CoA <=> CoA + Acetoacetyl-CoA (R00238, EC 2.3.1.16, 2.3.1.9). Catalysed by acetyl-CoA C-acetyltransferase: AB663_002302; acetyl-CoA acyltransferase: AB663_000408.
  3-Sulfocatechol => 2-Hydroxymuconate. 3-Sulfocatechol + Oxygen + H2O <=> 2-Hydroxymuconate + Sulfite (R07795, EC 1.13.11.2). Catalysed by catechol 2,3-dioxygenase: AB663_001901.

The pathway described above: Benzoate degradation - Microbacterium sp. XT11
KEGG pathway mix00362
Class: Metabolism > Xenobiotics biodegradation and metabolism
